Lipopolysaccharide Biosynthesis / Recycling in Escherichia coli str. K-12 substr. MG1655
Subsystem of Result_E_coli_K12_iJO1366 (ankueken/SCC), a genome-scale metabolic model of Escherichia coli str. K-12 substr. MG1655. It holds 61 reactions and 50 genes.

- Undecaprenyl-diphospho N-acetylglucosamine-N-acetylmannosaminuronate-N-acetamido-4,6-dideoxy-D-galactose [cytosol] => Undecaprenyl-diphospho N-acetylglucosamine-N-acetylmannosaminuronate-N-acetamido-4,6-dideoxy-D-galactose [periplasm]. enterobacterial common antigen transferase (flippase, cytoplasm to periplasm), encoded by wzxE.
- 2 Undecaprenyl-diphospho N-acetylglucosamine-N-acetylmannosaminuronate-N-acetamido-4,6-dideoxy-D-galactose => (enterobacterial common antigen)x2 undecaprenyl-diphosphate + H+ + Undecaprenyl diphosphate in the periplasm. enterobacterial common antigen polymerase (periplasm), encoded by wzyE and wzzE.
- (enterobacterial common antigen)x2 undecaprenyl-diphosphate + Undecaprenyl-diphospho N-acetylglucosamine-N-acetylmannosaminuronate-N-acetamido-4,6-dideoxy-D-galactose => (enterobacterial common antigen)x3 undecaprenyl-diphosphate + H+ + Undecaprenyl diphosphate in the periplasm. enterobacterial common antigen polymerase (periplasm), encoded by wzyE and wzzE.
- (enterobacterial common antigen)x3 undecaprenyl-diphosphate + Undecaprenyl-diphospho N-acetylglucosamine-N-acetylmannosaminuronate-N-acetamido-4,6-dideoxy-D-galactose => (enterobacterial common antigen)x4 undecaprenyl-diphosphate + H+ + Undecaprenyl diphosphate in the periplasm. enterobacterial common antigen polymerase (periplasm), encoded by wzyE and wzzE.
- core oligosaccharide lipid A + (enterobacterial common antigen)x4 undecaprenyl-diphosphate => (enterobacterial common antigen)x4 core oligosaccharide lipid A + H+ + Undecaprenyl diphosphate in the periplasm. enterobacterial common antigen (x4) O-antigen ligase (periplasm), encoded by waaL.
- ATP [cytosol] + H2O [cytosol] + (enterobacterial common antigen)x4 core oligosaccharide lipid A [periplasm] => ADP [cytosol] + H+ [cytosol] + Phosphate [cytosol] + (enterobacterial common antigen)x4 core oligosaccharide lipid A [extracellular space]. enterobacterial common antigen (x4) core oligosaccharide lipid A transport via ABC system (periplasm to extracellular), encoded by lptA and lptB and lptC and lptF and lptG.
- core oligosaccharide lipid A + Undecaprenyl diphosphate => core oligosaccharide lipid A diphosphate + Undecaprenyl phosphate in the periplasm. Lipid A core kinase (periplasm), encoded by lpxT.
- ATP [cytosol] + H2O [cytosol] + core oligosaccharide lipid A diphosphate [periplasm] => ADP [cytosol] + H+ [cytosol] + Phosphate [cytosol] + core oligosaccharide lipid A diphosphate [extracellular space]. core oligosaccharide lipid A diphosphate transport via ABC system (periplasm to extracellular), encoded by lptA and lptB and lptC and lptF and lptG.
- Undecaprenyl phosphate [periplasm] => Undecaprenyl phosphate [cytosol]. undecaprenyl phosphate transport (cytoplasm to periplasm), no gene assigned.
- Undecaprenyl phosphate + uridine 5''-diphospho-{beta}-4-deoxy-4-formamido-L-arabinose => undecaprenyl phosphate-4-amino-4-formyl-L-arabinose + UDP in the cytosol. undecaprenyl phosphate-L-Ara4FN transferase, encoded by arnC.
- H2O + undecaprenyl phosphate-4-amino-4-formyl-L-arabinose => Formate + undecaprenyl phosphate-4-amino-4-deoxy-L-arabinose in the cytosol. undecaprenyl phosphate-L-Ara4FN formylase, encoded by arnD.
- undecaprenyl phosphate-4-amino-4-deoxy-L-arabinose [cytosol] => undecaprenyl phosphate-4-amino-4-deoxy-L-arabinose [periplasm]. transport (cytoplasm to periplasm), encoded by arnE and arnF.
- core oligosaccharide lipid A + undecaprenyl phosphate-4-amino-4-deoxy-L-arabinose => 4-Amino-4-deoxy-L-arabinose modified core oligosaccharide lipid A + Undecaprenyl phosphate in the periplasm. 4-amino-4-deoxy-L-arabinotransferase (LPS lipid A modification, periplasmic face of membrane)), encoded by arnT.
- ATP [cytosol] + H2O [cytosol] + 4-Amino-4-deoxy-L-arabinose modified core oligosaccharide lipid A [periplasm] => ADP [cytosol] + H+ [cytosol] + Phosphate [cytosol] + 4-Amino-4-deoxy-L-arabinose modified core oligosaccharide lipid A [extracellular space]. arabinose modified core oligosaccharide lipid A transport via ABC system (periplasm to extracellular), encoded by lptA and lptB and lptC and lptF and lptG.
- ATP [cytosol] + H2O [cytosol] + KDO(2)-lipid IV(A) [periplasm] => ADP [cytosol] + H+ [cytosol] + Phosphate [cytosol] + KDO(2)-lipid IV(A) [extracellular space]. KDO(2)-lipid IV A transport via ABC system (periplasm to extracellular), encoded by lptA and lptB and lptC and lptF and lptG.
- D-Arabinose 5-phosphate + H2O + Phosphoenolpyruvate => 3-Deoxy-D-manno-octulosonate 8-phosphate + Phosphate in the cytosol. 3-deoxy -D-manno-octulosonic -acid 8-phosphate synthase (EC 4.1.2.16), encoded by kdsA.
- H2O + 3-Deoxy-D-manno-octulosonate 8-phosphate => 3-Deoxy-D-manno-2-octulosonate + Phosphate in the cytosol. 3-deoxy-manno-octulosonate-8-phosphatase (EC 3.1.3.45), encoded by kdsC.
- CTP + 3-Deoxy-D-manno-2-octulosonate => CMP-3-deoxy-D-manno-octulosonate + Diphosphate in the cytosol. 3-deoxy-manno-octulosonate cytidylyltransferase (EC 2.7.7.38), encoded by kdsB.
- CMP-3-deoxy-D-manno-octulosonate + 2,3,2'3'-Tetrakis(beta-hydroxymyristoyl)-D-glucosaminyl-1,6-beta-D-glucosamine 1,4'-bisphosphate => CMP + H+ + KDO-lipid IV(A) in the cytosol. 3-deoxy-D-manno-octulosonic acid transferase (EC 2.4.99.12), encoded by waaA.
- CMP-3-deoxy-D-manno-octulosonate + KDO-lipid IV(A) => CMP + H+ + KDO(2)-lipid IV(A) in the cytosol. 3-deoxy-D-manno-octulosonic acid transferase (EC 2.4.99.13), encoded by waaA.
- Dodecanoyl-ACP (n-C12:0ACP) + KDO(2)-lipid IV(A) => acyl carrier protein + KDO(2)-lipid IV(A) with laurate in the cytosol. Endotoxin Synthesis (lauroyl transferase) (EC 2.3.1.241), encoded by lpxL.
- (R)-3-Hydroxytetradecanoyl-[acyl-carrier protein] + UDP-N-acetyl-D-glucosamine <=> acyl carrier protein + UDP-3-O-(3-hydroxytetradecanoyl)-N-acetylglucosamine in the cytosol. UDP-N-acetylglucosamine acyltransferase (EC 2.3.1.129), encoded by acpP and lpxA.
- H2O + UDP-3-O-(3-hydroxytetradecanoyl)-N-acetylglucosamine => Acetate + UDP-3-O-(3-hydroxytetradecanoyl)-D-glucosamine in the cytosol. UDP-3-O-acetylglucosamine deacetylase (EC 3.5.1.108), encoded by lpxC.
- (R)-3-Hydroxytetradecanoyl-[acyl-carrier protein] + UDP-3-O-(3-hydroxytetradecanoyl)-D-glucosamine => acyl carrier protein + H+ + UDP-2,3-bis(3-hydroxytetradecanoyl)glucosamine in the cytosol. UDP-3-O-(3-hydroxymyristoyl)glucosamine acyltransferase (EC 2.3.1.191), encoded by lpxD.
- 2,3-Bis(3-hydroxytetradecanoyl)-beta-D-glucosaminyl 1-phosphate + UDP-2,3-bis(3-hydroxytetradecanoyl)glucosamine => H+ + Lipid A Disaccharide + UDP in the cytosol. Lipid A disaccaride synthase (EC 2.4.1.182), encoded by lpxB.
- ATP + Lipid A Disaccharide => ADP + H+ + 2,3,2'3'-Tetrakis(beta-hydroxymyristoyl)-D-glucosaminyl-1,6-beta-D-glucosamine 1,4'-bisphosphate in the cytosol. Tetraacyldisaccharide 4'kinase (EC 2.7.1.130), encoded by lpxK.
- H2O + UDP-2,3-bis(3-hydroxytetradecanoyl)glucosamine => 2 H+ + 2,3-Bis(3-hydroxytetradecanoyl)-beta-D-glucosaminyl 1-phosphate + UMP in the cytosol. UDP-sugar hydrolase (EC 3.6.1.54), encoded by lpxH.
- KDO(2)-lipid IV(A) with laurate + Myristoyl-ACP (n-C14:0ACP) => acyl carrier protein + KDO(2)-lipid (A) in the cytosol. Endotoxin Synthesis (myristoyl transferase) (EC 2.3.1.243), encoded by lpxM.
- ADP-L-glycero-D-manno-heptose + KDO(2)-lipid (A) => ADP + H+ + heptosyl-kdo2-lipidA in the cytosol. heptosyltransferase I (LPS core synthesis) (EC 2.4), encoded by waaC.
- ADP-L-glycero-D-manno-heptose + heptosyl-kdo2-lipidA => ADP + H+ + heptosyl-heptosyl-kdo2-lipidA in the cytosol. heptosyltransferase II (LPS core synthesis) (EC 2), encoded by waaF.
- ATP + heptosyl-heptosyl-kdo2-lipidA => ADP + H+ + phospho-heptosyl-heptosyl-kdo2-lipidA in the cytosol. LPS heptose kinase I (LPS core synthesis), encoded by waaP.
- ADP-L-glycero-D-manno-heptose + phospho-heptosyl-heptosyl-kdo2-lipidA => ADP + H+ + heptosyl-phospho-heptosyl-heptosyl-kdo2-lipidA in the cytosol. heptosyltransferase III (LPS core synthesis), encoded by waaQ.
- ATP + heptosyl-phospho-heptosyl-heptosyl-kdo2-lipidA => ADP + H+ + phospho-heptosyl-phospho-heptosyl-heptosyl-kdo2-lipidA in the cytosol. LPS heptose kinase II (LPS core synthesis), encoded by waaY.
- CMP-3-deoxy-D-manno-octulosonate + phospho-heptosyl-phospho-heptosyl-heptosyl-kdo2-lipidA => CMP + H+ + kdo-phospho-heptosyl-phospho-heptosyl-heptosyl-kdo2-lipidA in the cytosol. 3-deoxy-D-manno-octulosonic acid transferase III (LPS core biosynthesis), encoded by waaZ.
- dTDP-L-rhamnose + kdo-phospho-heptosyl-phospho-heptosyl-heptosyl-kdo2-lipidA => dTDP + H+ + inner core oligosaccharide lipid A (E coli) in the cytosol. rhamnosyltransferase I (LPS core biosynthesis), encoded by waaS.
- inner core oligosaccharide lipid A (E coli) + UDPglucose => glucosyl-inner core oligosaccharide lipid A + H+ + UDP in the cytosol. glucosyltransferase I (LPS core synthesis), encoded by waaG.
- glucosyl-inner core oligosaccharide lipid A + UDPglucose => galactosyl-glucosyl-inner core oligosaccharide lipid A + H+ + UDP in the cytosol. galactosyltransferase I (LPS core synthesis), encoded by waaB.
- galactosyl-glucosyl-inner core oligosaccharide lipid A + UDPglucose => glucosyl-galactosyl-glucosyl-inner core oligosaccharide lipid A + H+ + UDP in the cytosol. glucosyltransferase II (LPS core synthesis), encoded by waaO.
- glucosyl-galactosyl-glucosyl-inner core oligosaccharide lipid A + UDPglucose => glucosyl-glucosyl-galactosyl-glucosyl-inner core oligosaccharide lipid A + H+ + UDP in the cytosol. glucosyltransferase III (LPS core synthesis), encoded by waaJ.
- ADP-L-glycero-D-manno-heptose + glucosyl-glucosyl-galactosyl-glucosyl-inner core oligosaccharide lipid A => ADP + core oligosaccharide lipid A + H+ in the cytosol. heptosyltransferase IV (LPS core synthesis) (EC 2.4.1.56), encoded by waaU.
- ATP [cytosol] + core oligosaccharide lipid A [cytosol] + H2O [cytosol] => ADP [cytosol] + H+ [cytosol] + Phosphate [cytosol] + core oligosaccharide lipid A [periplasm]. core oligosaccharide lipid A transport via ABC system (periplasm), encoded by msbA.
- ATP [cytosol] + H2O [cytosol] + core oligosaccharide lipid A [periplasm] => ADP [cytosol] + H+ [cytosol] + Phosphate [cytosol] + core oligosaccharide lipid A [extracellular space]. core oligosaccharide lipid A transport via ABC system (periplasm to extracellular), encoded by lptA and lptB and lptC and lptF and lptG.
- core oligosaccharide lipid A + H+ + Hexadecanoate (n-C16:0) => H2O + hepta-acylated core oligosaccharide lipid A (E. coli) in the extracellular space. core oligosaccharide lipid A:hexadecanoate transferase (n-C16:0) (extracellular membrane), encoded by pagP.
- ATP [cytosol] + H2O [cytosol] + KDO(2)-lipid (A) [cytosol] => ADP [cytosol] + H+ [cytosol] + Phosphate [cytosol] + KDO(2)-lipid (A) [periplasm]. lipid A transport via ABC system (periplasm), encoded by msbA.
- ATP [cytosol] + H2O [cytosol] + KDO(2)-lipid (A) [periplasm] => ADP [cytosol] + H+ [cytosol] + Phosphate [cytosol] + KDO(2)-lipid (A) [extracellular space]. lipid A transport via ABC system (periplasm to extracellular), encoded by lptA and lptB and lptC and lptF and lptG.
- H+ + Hexadecanoate (n-C16:0) + KDO(2)-lipid (A) => H2O + hepta-acylated KDO(2)-lipid (A) in the extracellular space. Lipid A:hexadecanoate transferase (n-C16:0) (extracellular membrane), encoded by pagP.
- KDO(2)-lipid (A) + phosphatidylethanolamine (dihexadec-9enoyl, n-C16:1) => 1,2-Diacyl-sn-glycerol (dihexadec-9-enoyl, n-C16:1) + phosphoethanolamine KDO(2)-lipid (A) in the periplasm. phosphoethanolamine transferase (c-C16:1), encoded by eptB.
- ATP [cytosol] + H2O [cytosol] + phosphoethanolamine KDO(2)-lipid (A) [periplasm] => ADP [cytosol] + H+ [cytosol] + Phosphate [cytosol] + phosphoethanolamine KDO(2)-lipid (A) [extracellular space]. phosphoethanolamine lipid A transport via ABC system (periplasm to extracellular), encoded by lptA and lptB and lptC and lptF and lptG.
- KDO(2)-lipid (A) + phosphatidylethanolamine (dioctadec-11-enoyl, n-C18:1) => 1,2-Diacyl-sn-glycerol (dioctadec-11-enoyl, n-C18:1) + phosphoethanolamine KDO(2)-lipid (A) in the periplasm. phosphoethanolamine transferase (c-C16:1), encoded by eptB.
- cis-hexadec-9-enoyl-[acyl-carrier protein] (n-C16:1) + KDO(2)-lipid IV(A) => acyl carrier protein + KDO(2)-lipid IV(A) with palmitoleoyl in the cytosol. Endotoxin Synthesis (palmitoleoyl ACP), encoded by lpxP.
- KDO(2)-lipid IV(A) with palmitoleoyl + Myristoyl-ACP (n-C14:0ACP) => acyl carrier protein + cold adapted KDO(2)-lipid (A) in the cytosol. Endotoxin Synthesis (myristoyl transferase), encoded by lpxM.
- ATP [cytosol] + H2O [cytosol] + cold adapted KDO(2)-lipid (A) [cytosol] => ADP [cytosol] + H+ [cytosol] + Phosphate [cytosol] + cold adapted KDO(2)-lipid (A) [periplasm]. lipid (cold) A transport via ABC system (periplasm), encoded by msbA.
- ATP [cytosol] + H2O [cytosol] + cold adapted KDO(2)-lipid (A) [periplasm] => ADP [cytosol] + H+ [cytosol] + Phosphate [cytosol] + cold adapted KDO(2)-lipid (A) [extracellular space]. cold lipid A transport via ABC system (periplasm to extracellular), encoded by lptA and lptB and lptC and lptF and lptG.
- Sedoheptulose 7-phosphate => D-Glycero-D-manno-heptose 7-phosphate in the cytosol. sedoheptulose 7-phosphate isomerase (EC 5.3.1.28), encoded by gmhA.
- ATP + D-Glycero-D-manno-heptose 7-phosphate => ADP + D-Glycero-D-manno-heptose 1,7-bisphosphate + H+ in the cytosol. D-glycero-D-manno-heptose 7-phosphate kinase, encoded by hldE.
- D-Glycero-D-manno-heptose 1,7-bisphosphate + H2O => D-Glycero-D-manno-heptose 1-phosphate + Phosphate in the cytosol. D-glycero-D-manno-heptose 1,7-bisphosphate phosphatase, encoded by gmhB.
- ATP + D-Glycero-D-manno-heptose 1-phosphate + H+ => ADP-D-glycero-D-manno-heptose + Diphosphate in the cytosol. D-glycero-D-manno-hepose 1-phosphate adenyltransferase (EC 2.7.7.70), encoded by hldE.
- ADP-D-glycero-D-manno-heptose => ADP-L-glycero-D-manno-heptose in the cytosol. ADP-D-glycero-D-manno-heptose epimerase (EC 5.1.3.20), encoded by rfaD.
- NAD+ + UDP-D-glucuronate => CO2 + NADH + UDP-4-keto-pyranose in the cytosol. UDP-glucuronate C-4'' decarboxylase (EC 1.1.1.305), encoded by arnA.
- L-Glutamate + UDP-4-keto-pyranose <=> 2-Oxoglutarate + uridine 5''-diphospho-{beta}-4-deoxy-4-amino-L-arabinose in the cytosol. UDP-4''-ketopentose:UDP-4-amino-4-deoxy-L-arabinose aminotransferase (EC 2.6.1.87), encoded by arnB.
- 10-Formyltetrahydrofolate + uridine 5''-diphospho-{beta}-4-deoxy-4-amino-L-arabinose => H+ + 5,6,7,8-Tetrahydrofolate + uridine 5''-diphospho-{beta}-4-deoxy-4-formamido-L-arabinose in the cytosol. UDP-L-Ara4N formyltransferase (EC 2.1.2.13), encoded by arnA.